One subsystem of S39_minglc_871_04-11-2021 (andreas-wagner-uzh/community-assembly-2022), a genome-scale metabolic model of an organism or community that the file does not name: 3 reactions.
The model file names no subsystems; reactions are grouped by the subsystem or pathway that their identifiers have in BiGG, VMH, KEGG or MetaCyc, so a group may be only a fragment of its pathway.

1. Sedoheptulose-7-phosphate:D-glyceraldehyde-3-phosphate
   Glyceraldehyde3-phosphate + s7p ⇌ D-fructose-6-phosphate + D-Erythrose4-phosphate  (cytosol)

2. D-gluconate:NADP+ oxidoreductase
   NADP + glcn ⇌ NADPH + H+ + 2dhguln  (cytosol)

3. 2-amino-2-deoxy-D-gluconate ammonia-lyase
   Glucosaminate → NH3 + 2ddglcn  (cytosol)

Subsystem: Pentose phosphate pathway